Peptide metabolism in Escherichia coli O104 H4 str 11 3677
Subsystem of AGORA2 Escherichia coli O104 H4 str 11 3677, a genome-scale metabolic model of Escherichia coli O104 H4 str 11 3677, version 2.01. It holds 18 reactions and 10 genes.

1. Hydrolysis of L-alanyl-L-aspartate, EC 3.4.11.23
   L-alanyl-L-aspartate + H2O ⇌ L-alanine + L-aspartate  (cytosol)
   Genes: (WP_001018194.1 or EUFG_RS22925) or EUFG_RS24420 or EUFG_RS10165 or EUFG_RS18960 or EUFG_RS22475 or EUFG_RS19485 or (EUFG_RS09505 or WP_000133582.1) or (EUFG_RS24065 or EUFG_RS19485)
   MetaNetX MNXR63966

2. Hydrolysis of L-alanyl-L-glutamine, EC 3.4.11.23
   L-alanyl-L-glutamine + H2O ⇌ L-alanine + L-glutamine  (cytosol)
   Genes: (WP_001018194.1 or EUFG_RS22925) or EUFG_RS24420 or EUFG_RS10165 or EUFG_RS18960 or EUFG_RS22475 or EUFG_RS19485 or (EUFG_RS09505 or WP_000133582.1) or (EUFG_RS19485 or EUFG_RS24065)
   MetaNetX MNXR63967

3. Hydrolysis of L-alanyl-L-glutamate, EC 3.4.11.23
   L-alanyl-L-glutamate + H2O ⇌ L-alanine + L-glutamate  (cytosol)
   Genes: (WP_001018194.1 or EUFG_RS22925) or EUFG_RS24420 or EUFG_RS10165 or EUFG_RS18960 or EUFG_RS22475 or EUFG_RS19485 or (WP_000133582.1 or EUFG_RS09505) or (EUFG_RS24065 or EUFG_RS19485)
   MetaNetX MNXR46338

4. Hydrolysis of L-alanylglycine, EC 3.4.11.23
   L-alanylglycine + H2O ⇌ L-alanine + Glycine  (cytosol)
   Genes: (EUFG_RS22925 or WP_001018194.1) or EUFG_RS24420 or EUFG_RS10165 or EUFG_RS18960 or EUFG_RS22475 or EUFG_RS19485 or (EUFG_RS09505 or WP_000133582.1) or (EUFG_RS19485 or EUFG_RS24065)
   MetaNetX MNXR63968

5. Hydrolysis of L-alanyl-L-histidine, EC 3.4.11.23
   L-alanyl-L-histidine + H2O ⇌ L-alanine + L-histidine  (cytosol)
   Genes: (WP_001018194.1 or EUFG_RS22925) or EUFG_RS24420 or EUFG_RS10165 or EUFG_RS18960 or EUFG_RS22475 or EUFG_RS19485 or (WP_000133582.1 or EUFG_RS09505) or (EUFG_RS19485 or EUFG_RS24065)
   MetaNetX MNXR63969

6. Hydrolysis of L-alanyl-L-leucine, EC 3.4.11.23
   L-alanyl-L-leucine + H2O ⇌ L-alanine + L-leucine  (cytosol)
   Genes: (WP_001018194.1 or EUFG_RS22925) or EUFG_RS24420 or EUFG_RS10165 or EUFG_RS18960 or EUFG_RS22475 or EUFG_RS19485 or (EUFG_RS09505 or WP_000133582.1) or (EUFG_RS19485 or EUFG_RS24065)
   MetaNetX MNXR14387

7. Hydrolysis of L-alanyl-L-threonine, EC 3.4.11.23
   L-alanyl-L-threonine + H2O ⇌ L-alanine + L-threonine  (cytosol)
   Genes: (WP_001018194.1 or EUFG_RS22925) or EUFG_RS24420 or EUFG_RS10165 or EUFG_RS18960 or EUFG_RS22475 or EUFG_RS19485 or (EUFG_RS09505 or WP_000133582.1) or (EUFG_RS19485 or EUFG_RS24065)
   MetaNetX MNXR80879

8. Hydrolysis of L-methionyl-L-alanine, EC 3.4.11.23
   H2O + L-methionyl-L-alanine ⇌ L-alanine + L-methionine  (cytosol)
   Genes: (WP_001018194.1 or EUFG_RS22925) or EUFG_RS24420 or EUFG_RS10165 or EUFG_RS18960 or EUFG_RS22475 or EUFG_RS19485 or (WP_000133582.1 or EUFG_RS09505) or (EUFG_RS24065 or EUFG_RS19485)
   MetaNetX MNXR80876

9. Hydrolysis of Glycyl-L-methionine, EC 3.4.11.23
   Glycyl-L-methionine + H2O ⇌ Glycine + L-methionine  (cytosol)
   Genes: (WP_001018194.1 or EUFG_RS22925) or EUFG_RS24420 or EUFG_RS10165 or EUFG_RS18960 or EUFG_RS22475 or EUFG_RS19485 or (EUFG_RS09505 or WP_000133582.1) or (EUFG_RS24065 or EUFG_RS19485)
   MetaNetX MNXR63965

10. Hydrolysis of Glycyl-L-asparagine, EC 3.4.11.23
   Glycyl-L-asparagine + H2O ⇌ L-asparagine + Glycine  (cytosol)
   Genes: (WP_001018194.1 or EUFG_RS22925) or EUFG_RS24420 or EUFG_RS10165 or EUFG_RS18960 or EUFG_RS22475 or EUFG_RS19485 or (EUFG_RS09505 or WP_000133582.1) or (EUFG_RS19485 or EUFG_RS24065)
   MetaNetX MNXR63971

11. Hydrolysis of Glycyl-L-aspartate, EC 3.4.11.23
   Glycyl-L-aspartate + H2O ⇌ L-aspartate + Glycine  (cytosol)
   Genes: (EUFG_RS22925 or WP_001018194.1) or EUFG_RS24420 or EUFG_RS10165 or EUFG_RS18960 or EUFG_RS22475 or EUFG_RS19485 or (EUFG_RS09505 or WP_000133582.1) or (EUFG_RS24065 or EUFG_RS19485)
   MetaNetX MNXR63975

12. Hydrolysis of Glycyl-L-glutamine, EC 3.4.11.23
   Glycyl-L-glutamine + H2O ⇌ L-glutamine + Glycine  (cytosol)
   Genes: (EUFG_RS22925 or WP_001018194.1) or EUFG_RS24420 or EUFG_RS10165 or EUFG_RS18960 or EUFG_RS22475 or EUFG_RS19485 or (WP_000133582.1 or EUFG_RS09505) or (EUFG_RS19485 or EUFG_RS24065)
   MetaNetX MNXR63972

13. Hydrolysis of Glycyl-L-glutamate, EC 3.4.11.23
   Glycyl-L-glutamate + H2O ⇌ L-glutamate + Glycine  (cytosol)
   Genes: (WP_001018194.1 or EUFG_RS22925) or EUFG_RS24420 or EUFG_RS10165 or EUFG_RS18960 or EUFG_RS22475 or EUFG_RS19485 or (EUFG_RS09505 or WP_000133582.1) or (EUFG_RS19485 or EUFG_RS24065)
   MetaNetX MNXR63973

14. Hydrolysis of Glycylleucine, EC 3.4.11.2
   Glycylleucine + H2O ⇌ Glycine + L-leucine  (cytosol)
   Genes: (WP_001018194.1 or EUFG_RS22925) or EUFG_RS24420 or EUFG_RS10165 or EUFG_RS18960 or EUFG_RS22475 or EUFG_RS19485 or (EUFG_RS09505 or WP_000133582.1) or (EUFG_RS24065 or EUFG_RS19485)
   MetaNetX MNXR100349

15. Hydrolysis of Glycylphenylalanine, EC 3.4.11.2
   Glycylphenylalanine + H2O ⇌ Glycine + L-phenylalanine  (cytosol)
   Genes: (EUFG_RS22925 or WP_001018194.1) or EUFG_RS24420 or EUFG_RS10165 or EUFG_RS18960 or EUFG_RS22475 or EUFG_RS19485 or (WP_000133582.1 or EUFG_RS09505) or (EUFG_RS19485 or EUFG_RS24065)
   MetaNetX MNXR100357

16. Hydrolysis of Prolylglycine, EC 3.4.13.18
   Glycylproline + H2O ⇌ Glycine + L-proline  (cytosol)
   Genes: (EUFG_RS22925 or WP_001018194.1) or EUFG_RS24420 or EUFG_RS10165 or EUFG_RS18960 or EUFG_RS22475 or EUFG_RS19485 or (EUFG_RS09505 or WP_000133582.1) or (EUFG_RS19485 or EUFG_RS24065)
   MetaNetX MNXR100360

17. Hydrolysis of Glycyl-L-tyrosine, EC 3.4.11.23
   Glycyl-L-tyrosine + H2O ⇌ Glycine + L-tyrosine  (cytosol)
   Genes: (WP_001018194.1 or EUFG_RS22925) or EUFG_RS24420 or EUFG_RS10165 or EUFG_RS18960 or EUFG_RS22475 or EUFG_RS19485 or (EUFG_RS09505 or WP_000133582.1) or (EUFG_RS24065 or EUFG_RS19485)
   MetaNetX MNXR29607

18. Gly-Cys aminopeptidase
   Gly-Cys + H2O → L-cysteine + Glycine  (cytosol)
   Genes: (WP_001018194.1 or EUFG_RS22925) or EUFG_RS24420 or EUFG_RS10165 or EUFG_RS18960 or EUFG_RS22475 or EUFG_RS19485 or (EUFG_RS09505 or WP_000133582.1) or (EUFG_RS19485 or EUFG_RS24065)
   MetaNetX MNXR29604

Genes: WP_001018194.1, EUFG_RS22925, EUFG_RS24420, EUFG_RS10165, EUFG_RS18960, EUFG_RS22475, EUFG_RS19485, EUFG_RS09505, WP_000133582.1, EUFG_RS24065